Results_151012_ethanol_0.25_iMM904_NADcorrected_1127_FTHFLm (tlawrence3/Tasmanian-Devil): Fatty Acid Metabolism
Organism: Saccharomyces cerevisiae S288C
3 reactions and 2 genes.
The model file names no subsystems; reactions are grouped by the subsystem or pathway that their identifiers have in BiGG, VMH, KEGG or MetaCyc, so a group may be only a fragment of its pathway.

- O_Acetylcarnitine + Coenzyme_A <=> Acetyl_CoA + L_Carnitine in the mitochondrion. Carnitine O aceyltransferase  mitochondrial (EC 2.3.1.7), encoded by CAT2 [YML042W].
- H + Nicotinamide adenine dinucleotide phosphate reduced + O2 + Palmitoyl CoA n C160CoA => 2 H2O + Hexadecenoyl CoA n C161CoA + Nicotinamide adenine dinucleotide phosphate in the cytosol. Palmitoyl CoA desaturase  n C160CoA   n C161CoA (EC 1.14.19.1), encoded by OLE1 [YGL055W].
- H + Nicotinamide adenine dinucleotide phosphate reduced + O2 + Stearoyl CoA n C180CoA => 2 H2O + Nicotinamide adenine dinucleotide phosphate + Octadecenoyl CoA n C181CoA in the cytosol. Stearoyl CoA desaturase  n C180CoA   n C181CoA (EC 1.14.19.1), encoded by OLE1 [YGL055W].

Genes: CAT2, OLE1